One subsystem of Klebsiella_1 (cgj-tang/MAMBO_MCMC_run), a genome-scale metabolic model of an organism or community that the file does not name: 3 reactions and 4 genes.
The model file names no subsystems; reactions are grouped by the subsystem or pathway that their identifiers have in BiGG, VMH, KEGG or MetaCyc, so a group may be only a fragment of its pathway.

- L-Alanine + H+ + Pimeloyl-CoA → CoA + CO2 + 8-Amino-7-oxononanoate in the cytosol_0. 6-Carboxyhexanoyl-CoA:L-alanine C-carboxyhexanoyltransferase (EC 2.3.1.47), encoded by kb|g.2716.peg.2704.
- S-Adenosyl-L-methionine + 8-Amino-7-oxononanoate ⇌ 7-8-Diaminononanoate + S-Adenosyl-4-methylthio-2-oxobutanoate in the cytosol_0. S-Adenosyl-L-methionine:8-amino-7-oxononanoate aminotransferase (EC 2.6.1.62), encoded by kb|g.2716.peg.2270.
- ATP + CO2 + 7-8-Diaminononanoate → ADP + Phosphate + 3 H+ + Dethiobiotin in the cytosol_0. 7,8-Diaminononanoate:carbon-dioxide cyclo-ligase (EC 6.3.3.3), encoded by (kb|g.2716.peg.2957) or (kb|g.2716.peg.1557).

Subsystem: Biotin metabolism